blankName (saracardoso/Metabolic_Models): Estrogen metabolism
Organism: Homo sapiens
62 reactions and 71 genes.

reaction | equation | compartment | EC | gene rule | PMID
MAR02029 | 2 H+ + O2 + testosterone => 19-hydroxytestosterone + H2O | cytosol | 1.14.14.1 | CYP3A43 or CYP2D6 or CYP3A5 or CYP2C18 or CYP2E1 or CYP2J2 or CYP19A1 or CYP1B1 or CYP2C9 or CYP2C8 or CYP1A1 or CYP1A2 or CYP4B1 or CYP2U1 or CYP3A4 or CYP3A7 or CYP2C19 or CYP2S1 or CYP4F11 or CYP4Z1 or CYP4F12 or CYP4X1 or CYP4F8 or CYP2B6 or CYP2F1 or CYP2A13 or CYP2A7 or CYP2A6 or CYP3A7-CYP3A51P | -
MAR02030 | 19-hydroxytestosterone + 2 H+ + O2 => 19-oxo-testosterone + 2 H2O | cytosol | 1.14.14.1 | CYP3A43 or CYP2D6 or CYP3A5 or CYP2C18 or CYP2E1 or CYP2J2 or CYP19A1 or CYP1B1 or CYP2C9 or CYP2C8 or CYP1A1 or CYP1A2 or CYP4B1 or CYP2U1 or CYP3A4 or CYP3A7 or CYP2C19 or CYP2S1 or CYP4F11 or CYP4Z1 or CYP4F12 or CYP4X1 or CYP4F8 or CYP2B6 or CYP2F1 or CYP2A13 or CYP2A7 or CYP2A6 or CYP3A7-CYP3A51P | - Closed in the default model.
MAR02031 | 19-oxo-testosterone + NADPH + O2 => estradiol-17beta + formate + H2O + NADP+ | cytosol | 1.14.14.1 | CYP3A43 or CYP2D6 or CYP3A5 or CYP2C18 or CYP2E1 or CYP2J2 or CYP19A1 or CYP1B1 or CYP2C9 or CYP2C8 or CYP1A1 or CYP1A2 or CYP4B1 or CYP2U1 or CYP3A4 or CYP3A7 or CYP2C19 or CYP2S1 or CYP4F11 or CYP4Z1 or CYP4F12 or CYP4X1 or CYP4F8 or CYP2B6 or CYP2F1 or CYP2A13 or CYP2A7 or CYP2A6 or CYP3A7-CYP3A51P | - Closed in the default model.
MAR02042 | estradiol-17beta + H+ + NADPH + O2 => 2-hydroxyestradiol-17beta + H2O + NADP+ | cytosol | 1.14.14.1 | CYP3A43 or CYP2D6 or CYP3A5 or CYP2C18 or CYP2E1 or CYP2J2 or CYP19A1 or CYP1B1 or CYP2C9 or CYP2C8 or CYP1A1 or CYP1A2 or CYP4B1 or CYP2U1 or CYP3A4 or CYP3A7 or CYP2C19 or CYP2S1 or CYP4F11 or CYP4Z1 or CYP4F12 or CYP4X1 or CYP4F8 or CYP2B6 or CYP2F1 or CYP2A13 or CYP2A7 or CYP2A6 | 9380738
MAR02044 | 2-hydroxy-3-methoxy-17beta-estradiol + H+ + SAH <=> 2-hydroxyestradiol-17beta + SAM | cytosol | 2.1.1.6 | COMT or LRRC51 or TOMT | 9380738, 11559542, 9380738, 11559542, 11559542, 9380738, 9380738, 11559542
MAR02045 | 2-hydroxyestradiol-17beta + SAM <=> 2-methoxyestradiol-17beta + H+ + SAH | cytosol | 2.1.1.6 | COMT or LRRC51 or TOMT | 11559542
MAR02099 | 17beta-estradiol-2,3-semiquinone + 2 H2O <=> 2-hydroxyestradiol-17beta + H+ + H2O2 | cytosol | 1.11.1.7, 1.11.1.8, 1.11.2.2 | MPO or TPO or PRDX6 or EPX or LPO | -
MAR02046 | estradiol-17beta + H+ + NADPH + O2 => 4-hydroxy-17beta-estradiol + H2O + NADP+ | cytosol | 1.14.13.67 | CYP3A4 | 1449532, 9380738, 9380738, 1449532, 1449532, 9380738, 9380738, 1449532 Closed in the default model.
MAR02048 | 4-hydroxy-17beta-estradiol + SAM <=> 4-methoxy-17beta-estradiol + H+ + SAH | cytosol | 2.1.1.6 | COMT or LRRC51 or TOMT | 9380738, 11559542, 11559542, 11559542, 11559542, 9380738, 9380738, 9380738
MAR02088 | 17beta-estradiol-3,4-semiquinone + 2 H2O <=> 4-hydroxy-17beta-estradiol + H2O2 | cytosol | 1.11.1.7, 1.11.1.8, 1.11.2.2 | MPO or TPO or PRDX6 or EPX or LPO | -
MAR02032 | 4-androstene-3,17-dione + 2 H+ + O2 => 19-hydroxyandrostenedione + H2O | cytosol | 1.14.14.1 | CYP3A43 or CYP2D6 or CYP3A5 or CYP2C18 or CYP2E1 or CYP2J2 or CYP19A1 or CYP1B1 or CYP2C9 or CYP2C8 or CYP1A1 or CYP1A2 or CYP4B1 or CYP2U1 or CYP3A4 or CYP3A7 or CYP2C19 or CYP2S1 or CYP4F11 or CYP4Z1 or CYP4F12 or CYP4X1 or CYP4F8 or CYP2B6 or CYP2F1 or CYP2A13 or CYP2A7 or CYP2A6 or CYP3A7-CYP3A51P | - Closed in the default model.
MAR02033 | 19-hydroxyandrostenedione + 2 H+ + O2 => 19-oxoandrostenedione + 2 H2O | cytosol | 1.14.14.1 | CYP3A43 or CYP2D6 or CYP3A5 or CYP2C18 or CYP2E1 or CYP2J2 or CYP19A1 or CYP1B1 or CYP2C9 or CYP2C8 or CYP1A1 or CYP1A2 or CYP4B1 or CYP2U1 or CYP3A4 or CYP3A7 or CYP2C19 or CYP2S1 or CYP4F11 or CYP4Z1 or CYP4F12 or CYP4X1 or CYP4F8 or CYP2B6 or CYP2F1 or CYP2A13 or CYP2A7 or CYP2A6 or CYP3A7-CYP3A51P | - Closed in the default model.
MAR02034 | 19-oxoandrostenedione + NADPH + O2 => estrone + formate + H2O + NADP+ | cytosol | 1.14.14.1 | CYP3A43 or CYP2D6 or CYP3A5 or CYP2C18 or CYP2E1 or CYP2J2 or CYP19A1 or CYP1B1 or CYP2C9 or CYP2C8 or CYP1A1 or CYP1A2 or CYP4B1 or CYP2U1 or CYP3A4 or CYP3A7 or CYP2C19 or CYP2S1 or CYP4F11 or CYP4Z1 or CYP4F12 or CYP4X1 or CYP4F8 or CYP2B6 or CYP2F1 or CYP2A13 or CYP2A7 or CYP2A6 or CYP3A7-CYP3A51P | - Closed in the default model.
MAR02036 | estrone + H+ + NADPH => estradiol-17beta + NADP+ | cytosol | 1.1.1.62 | HSD17B6 or HSD17B2 or HSD17B1 or HSD17B7 or HSD17B12 or HSD17B11 or HSD17B8 | 19027824 Closed in the default model.
MAR02037 | estrone + PAPS => estrone 3-sulfate + H+ + PAP | cytosol | 2.8.2.4 | SULT1E1 or SULT1A1 or SULT1A3 | - Closed in the default model.
MAR02038 | estrone 3-sulfate + H2O => estrone + H+ + sulfate | cytosol | 3.1.6.1, 3.1.6.2 | ARSD or STS or ARSL | -
MAR02049 | estrone + H+ + NADPH + O2 => 4-hydroxyestrone + H2O + NADP+ | cytosol | 1.14.13.67 | CYP3A4 | 9380738, 1449532, 9380738, 9380738, 9380738, 1449532, 1449532, 1449532
MAR02052 | 4-hydroxyestrone + SAM <=> 4-methoxyestrone + H+ + SAH | cytosol | 2.1.1.6 | COMT or LRRC51 or TOMT | 9380738, 11559542, 11559542, 11559542, 9380738, 11559542, 9380738, 9380738
MAR02076 | 4-hydroxyestrone + H+ + H2O2 <=> estrone-3,4-semiquinone + 2 H2O | cytosol | 1.11.1.7, 1.11.1.8, 1.11.2.2 | MPO or TPO or PRDX6 or EPX or LPO | -
MAR02079 | estrone-3,4-semiquinone + O2 => estrone-3,4-quinone + H+ + O2- | cytosol | - | - | 9380738, 9380738, 9380738
MAR02083 | 4-hydroxyestrone-2-S-glutathione <=> estrone-3,4-quinone + GSH | cytosol | 2.5.1.18 | MGST1 or GSTO2 or GSTP1 or MGST2 or GSTT2 or GSTZ1 or GSTT2B or GSTM1 or GSTM5 or GSTM3 or MGST3 or GSTO1 or HPGDS or GSTM4 or GSTA4 or GSTA3 or GSTA5 or GSTK1 or GSTM2 or GSTA1 or GSTA2 | 9380738, 12119004, 12119004, 12119004, 9380738, 12119004, 9380738, 9380738
MAR02068 | 2-hydroxyestrone-1-S-glutathione <=> estrone-2,3-quinone + GSH | cytosol | 2.5.1.18 | MGST1 or GSTO2 or GSTP1 or MGST2 or GSTT2 or GSTZ1 or GSTT2B or GSTM1 or GSTM5 or GSTM3 or MGST3 or GSTO1 or HPGDS or GSTM4 or GSTA4 or GSTA3 or GSTA5 or GSTK1 or GSTM2 or GSTA1 or GSTA2 | 9380738, 12119004, 12119004, 12119004, 12119004, 9380738, 9380738, 9380738
MAR02072 | 2-hydroxyestrone-4-S-glutathione <=> estrone-2,3-quinone + GSH | cytosol | 2.5.1.18 | MGST1 or GSTO2 or GSTP1 or MGST2 or GSTT2 or GSTZ1 or GSTT2B or GSTM1 or GSTM5 or GSTM3 or MGST3 or GSTO1 or HPGDS or GSTM4 or GSTA4 or GSTA3 or GSTA5 or GSTK1 or GSTM2 or GSTA1 or GSTA2 | 9380738
MAR02095 | 17beta-estradiol-3,4-quinone + GSH <=> 4-hydroxy-17beta-estradiol-2-S-glutathione | cytosol | 2.5.1.18 | MGST1 or GSTO2 or GSTP1 or MGST2 or GSTT2 or GSTZ1 or GSTT2B or GSTM1 or GSTM5 or GSTM3 or MGST3 or GSTO1 or HPGDS or GSTM4 or GSTA4 or GSTA3 or GSTA5 or GSTK1 or GSTM2 or GSTA1 or GSTA2 | 12119004, 9380738, 9380738, 12119004, 9380738, 12119004, 9380738, 12119004
MAR02106 | 17beta-estradiol-2,3-quinone + GSH <=> 2-hydroxy-17beta-estradiol-4-S-glutathione | cytosol | 2.5.1.18 | MGST1 or GSTO2 or GSTP1 or MGST2 or GSTT2 or GSTZ1 or GSTT2B or GSTM1 or GSTM5 or GSTM3 or MGST3 or GSTO1 or HPGDS or GSTM4 or GSTA4 or GSTA3 or GSTA5 or GSTK1 or GSTM2 or GSTA1 or GSTA2 | 9705753
MAR02110 | 17beta-estradiol-2,3-quinone + GSH <=> 2-hydroxy-17beta-estradiol-1-S-glutathione | cytosol | 2.5.1.18 | MGST1 or GSTO2 or GSTP1 or MGST2 or GSTT2 or GSTZ1 or GSTT2B or GSTM1 or GSTM5 or GSTM3 or MGST3 or GSTO1 or HPGDS or GSTM4 or GSTA4 or GSTA3 or GSTA5 or GSTK1 or GSTM2 or GSTA1 or GSTA2 | 9380738
MAR02053 | estrone + H+ + NADPH + O2 => 16alpha-hydroxyestrone + H2O + NADP+ | cytosol | 1.14.14.1 | CYP3A43 or CYP2D6 or CYP3A5 or CYP2C18 or CYP2E1 or CYP2J2 or CYP19A1 or CYP1B1 or CYP2C9 or CYP2C8 or CYP1A1 or CYP1A2 or CYP4B1 or CYP2U1 or CYP3A4 or CYP3A7 or CYP2C19 or CYP2S1 or CYP4F11 or CYP4Z1 or CYP4F12 or CYP4X1 or CYP4F8 or CYP2B6 or CYP2F1 or CYP2A13 or CYP2A7 or CYP2A6 | 12038704, 10337002 Closed in the default model.
MAR02055 | estrone + H+ + NADPH + O2 => 2-hydroxyestrone + H2O + NADP+ | cytosol | 1.14.13.67 | CYP3A4 | 9380738, 1449532, 9380738, 1449532, 9380738, 1449532, 9380738, 1449532
MAR02058 | 2-hydroxyestrone + SAM <=> 2-methoxyestrone + H+ + SAH | cytosol | 2.1.1.6 | COMT or LRRC51 or TOMT | 11559542, 9380738, 11559542, 9380738, 9380738, 11559542, 11559542, 9380738
MAR02060 | 2-hydroxy-3-methoxyestrone + H+ + SAH <=> 2-hydroxyestrone + SAM | cytosol | 2.1.1.6 | COMT or LRRC51 or TOMT | 9380738, 9380738, 11559542, 11559542, 9380738, 9380738, 11559542, 11559542
MAR02061 | 2-hydroxyestrone + H+ + H2O2 <=> estrone-2,3-semiquinone + 2 H2O | cytosol | 1.11.1.7, 1.11.1.8, 1.11.2.2 | MPO or TPO or PRDX6 or EPX or LPO | -
MAR02064 | estrone-2,3-semiquinone + O2 => estrone-2,3-quinone + H+ + O2- | cytosol | - | - | 9380738, 9380738, 9380738
MAR02043 | estradiol-17beta + H+ + NADPH + O2 => 2-hydroxyestradiol-17beta + H2O + NADP+ | endoplasmic reticulum | 1.14.14.1 | CYP3A43 or CYP2D6 or CYP3A5 or CYP2C18 or CYP2E1 or CYP2J2 or CYP19A1 or CYP1B1 or CYP2C9 or CYP2C8 or CYP1A1 or CYP1A2 or CYP4B1 or CYP2U1 or CYP3A4 or CYP3A7 or CYP2C19 or CYP2S1 or CYP4F11 or CYP4Z1 or CYP4F12 or CYP4X1 or CYP4F8 or CYP2B6 or CYP2F1 or CYP2A13 or CYP2A7 or CYP2A6 | 9380738
MAR02047 | estradiol-17beta + H+ + NADPH + O2 => 4-hydroxy-17beta-estradiol + H2O + NADP+ | endoplasmic reticulum | 1.14.13.67 | CYP3A4 | 1449532, 9380738, 9380738, 1449532, 1449532, 9380738, 9380738, 1449532 Closed in the default model.
MAR02051 | estrone + H+ + NADPH + O2 => 4-hydroxyestrone + H2O + NADP+ | endoplasmic reticulum | 1.14.13.67 | CYP3A4 | 9380738, 1449532, 9380738, 9380738, 9380738, 1449532, 1449532, 1449532
MAR02078 | 4-hydroxyestrone + H+ + H2O2 <=> estrone-3,4-semiquinone + 2 H2O | endoplasmic reticulum | 1.11.1.7, 1.11.1.8, 1.11.2.2 | MPO or TPO or PRDX6 or EPX or LPO | -
MAR02054 | estrone + H+ + NADPH + O2 => 16alpha-hydroxyestrone + H2O + NADP+ | endoplasmic reticulum | 1.14.14.1 | CYP3A43 or CYP2D6 or CYP3A5 or CYP2C18 or CYP2E1 or CYP2J2 or CYP19A1 or CYP1B1 or CYP2C9 or CYP2C8 or CYP1A1 or CYP1A2 or CYP4B1 or CYP2U1 or CYP3A4 or CYP3A7 or CYP2C19 or CYP2S1 or CYP4F11 or CYP4Z1 or CYP4F12 or CYP4X1 or CYP4F8 or CYP2B6 or CYP2F1 or CYP2A13 or CYP2A7 or CYP2A6 | 12038704, 10337002
MAR02057 | estrone + H+ + NADPH + O2 => 2-hydroxyestrone + H2O + NADP+ | endoplasmic reticulum | 1.14.13.67 | CYP3A4 | 9380738, 1449532, 9380738, 1449532, 9380738, 1449532, 9380738, 1449532
MAR02059 | 2-hydroxyestrone + SAM <=> 2-methoxyestrone + H+ + SAH | endoplasmic reticulum | 2.1.1.6 | COMT or LRRC51 or TOMT | 11559542, 9380738, 11559542, 9380738, 9380738, 11559542, 11559542, 9380738
MAR02063 | 2-hydroxyestrone + H+ + H2O2 <=> estrone-2,3-semiquinone + 2 H2O | endoplasmic reticulum | 1.11.1.7, 1.11.1.8, 1.11.2.2 | MPO or TPO or PRDX6 or EPX or LPO | -
MAR02069 | 2-hydroxyestrone-1-S-glutathione <=> estrone-2,3-quinone + GSH | mitochondria | 2.5.1.18 | MGST1 or GSTO2 or GSTP1 or MGST2 or GSTT2 or GSTZ1 or GSTT2B or GSTM1 or GSTM5 or GSTM3 or MGST3 or GSTO1 or HPGDS or GSTM4 or GSTA4 or GSTA3 or GSTA5 or GSTK1 or GSTM2 or GSTA1 or GSTA2 | 9380738, 12119004, 12119004, 12119004, 12119004, 9380738, 9380738, 9380738
MAR02073 | 2-hydroxyestrone-4-S-glutathione <=> estrone-2,3-quinone + GSH | mitochondria | 2.5.1.18 | MGST1 or GSTO2 or GSTP1 or MGST2 or GSTT2 or GSTZ1 or GSTT2B or GSTM1 or GSTM5 or GSTM3 or MGST3 or GSTO1 or HPGDS or GSTM4 or GSTA4 or GSTA3 or GSTA5 or GSTK1 or GSTM2 or GSTA1 or GSTA2 | 9380738
MAR02084 | 4-hydroxyestrone-2-S-glutathione <=> estrone-3,4-quinone + GSH | mitochondria | 2.5.1.18 | MGST1 or GSTO2 or GSTP1 or MGST2 or GSTT2 or GSTZ1 or GSTT2B or GSTM1 or GSTM5 or GSTM3 or MGST3 or GSTO1 or HPGDS or GSTM4 or GSTA4 or GSTA3 or GSTA5 or GSTK1 or GSTM2 or GSTA1 or GSTA2 | 9380738, 12119004, 12119004, 12119004, 9380738, 12119004, 9380738, 9380738
MAR02096 | 17beta-estradiol-3,4-quinone + GSH <=> 4-hydroxy-17beta-estradiol-2-S-glutathione | mitochondria | 2.5.1.18 | MGST1 or GSTO2 or GSTP1 or MGST2 or GSTT2 or GSTZ1 or GSTT2B or GSTM1 or GSTM5 or GSTM3 or MGST3 or GSTO1 or HPGDS or GSTM4 or GSTA4 or GSTA3 or GSTA5 or GSTK1 or GSTM2 or GSTA1 or GSTA2 | 12119004, 9380738, 9380738, 12119004, 9380738, 12119004, 9380738, 12119004
MAR02107 | 17beta-estradiol-2,3-quinone + GSH <=> 2-hydroxy-17beta-estradiol-4-S-glutathione | mitochondria | 2.5.1.18 | MGST1 or GSTO2 or GSTP1 or MGST2 or GSTT2 or GSTZ1 or GSTT2B or GSTM1 or GSTM5 or GSTM3 or MGST3 or GSTO1 or HPGDS or GSTM4 or GSTA4 or GSTA3 or GSTA5 or GSTK1 or GSTM2 or GSTA1 or GSTA2 | 9705753
MAR02111 | 17beta-estradiol-2,3-quinone + GSH <=> 2-hydroxy-17beta-estradiol-1-S-glutathione | mitochondria | 2.5.1.18 | MGST1 or GSTO2 or GSTP1 or MGST2 or GSTT2 or GSTZ1 or GSTT2B or GSTM1 or GSTM5 or GSTM3 or MGST3 or GSTO1 or HPGDS or GSTM4 or GSTA4 or GSTA3 or GSTA5 or GSTK1 or GSTM2 or GSTA1 or GSTA2 | 9380738
MAR02070 | 2-hydroxyestrone-1-S-glutathione <=> estrone-2,3-quinone + GSH | endoplasmic reticulum | 2.5.1.18 | MGST1 or GSTO2 or GSTP1 or MGST2 or GSTT2 or GSTZ1 or GSTT2B or GSTM1 or GSTM5 or GSTM3 or MGST3 or GSTO1 or HPGDS or GSTM4 or GSTA4 or GSTA3 or GSTA5 or GSTK1 or GSTM2 or GSTA1 or GSTA2 | 9380738, 12119004, 12119004, 12119004, 12119004, 9380738, 9380738, 9380738
MAR02074 | 2-hydroxyestrone-4-S-glutathione <=> estrone-2,3-quinone + GSH | endoplasmic reticulum | 2.5.1.18 | MGST1 or GSTO2 or GSTP1 or MGST2 or GSTT2 or GSTZ1 or GSTT2B or GSTM1 or GSTM5 or GSTM3 or MGST3 or GSTO1 or HPGDS or GSTM4 or GSTA4 or GSTA3 or GSTA5 or GSTK1 or GSTM2 or GSTA1 or GSTA2 | 9380738
MAR02085 | 4-hydroxyestrone-2-S-glutathione <=> estrone-3,4-quinone + GSH | endoplasmic reticulum | 2.5.1.18 | MGST1 or GSTO2 or GSTP1 or MGST2 or GSTT2 or GSTZ1 or GSTT2B or GSTM1 or GSTM5 or GSTM3 or MGST3 or GSTO1 or HPGDS or GSTM4 or GSTA4 or GSTA3 or GSTA5 or GSTK1 or GSTM2 or GSTA1 or GSTA2 | 9380738, 12119004, 12119004, 12119004, 9380738, 12119004, 9380738, 9380738
MAR02097 | 17beta-estradiol-3,4-quinone + GSH <=> 4-hydroxy-17beta-estradiol-2-S-glutathione | endoplasmic reticulum | 2.5.1.18 | MGST1 or GSTO2 or GSTP1 or MGST2 or GSTT2 or GSTZ1 or GSTT2B or GSTM1 or GSTM5 or GSTM3 or MGST3 or GSTO1 or HPGDS or GSTM4 or GSTA4 or GSTA3 or GSTA5 or GSTK1 or GSTM2 or GSTA1 or GSTA2 | 12119004, 9380738, 9380738, 12119004, 9380738, 12119004, 9380738, 12119004
MAR02108 | 17beta-estradiol-2,3-quinone + GSH <=> 2-hydroxy-17beta-estradiol-4-S-glutathione | endoplasmic reticulum | 2.5.1.18 | MGST1 or GSTO2 or GSTP1 or MGST2 or GSTT2 or GSTZ1 or GSTT2B or GSTM1 or GSTM5 or GSTM3 or MGST3 or GSTO1 or HPGDS or GSTM4 or GSTA4 or GSTA3 or GSTA5 or GSTK1 or GSTM2 or GSTA1 or GSTA2 | 9705753
MAR02112 | 17beta-estradiol-2,3-quinone + GSH <=> 2-hydroxy-17beta-estradiol-1-S-glutathione | endoplasmic reticulum | 2.5.1.18 | MGST1 or GSTO2 or GSTP1 or MGST2 or GSTT2 or GSTZ1 or GSTT2B or GSTM1 or GSTM5 or GSTM3 or MGST3 or GSTO1 or HPGDS or GSTM4 or GSTA4 or GSTA3 or GSTA5 or GSTK1 or GSTM2 or GSTA1 or GSTA2 | 9380738
MAR02071 | 2-hydroxyestrone-1-S-glutathione <=> estrone-2,3-quinone + GSH | peroxisome | 2.5.1.18 | MGST1 or GSTO2 or GSTP1 or MGST2 or GSTT2 or GSTZ1 or GSTT2B or GSTM1 or GSTM5 or GSTM3 or MGST3 or GSTO1 or HPGDS or GSTM4 or GSTA4 or GSTA3 or GSTA5 or GSTK1 or GSTM2 or GSTA1 or GSTA2 | 9380738, 12119004, 12119004, 12119004, 12119004, 9380738, 9380738, 9380738
MAR02075 | 2-hydroxyestrone-4-S-glutathione <=> estrone-2,3-quinone + GSH | peroxisome | 2.5.1.18 | MGST1 or GSTO2 or GSTP1 or MGST2 or GSTT2 or GSTZ1 or GSTT2B or GSTM1 or GSTM5 or GSTM3 or MGST3 or GSTO1 or HPGDS or GSTM4 or GSTA4 or GSTA3 or GSTA5 or GSTK1 or GSTM2 or GSTA1 or GSTA2 | 9380738
MAR02086 | 4-hydroxyestrone-2-S-glutathione <=> estrone-3,4-quinone + GSH | peroxisome | 2.5.1.18 | MGST1 or GSTO2 or GSTP1 or MGST2 or GSTT2 or GSTZ1 or GSTT2B or GSTM1 or GSTM5 or GSTM3 or MGST3 or GSTO1 or HPGDS or GSTM4 or GSTA4 or GSTA3 or GSTA5 or GSTK1 or GSTM2 or GSTA1 or GSTA2 | 9380738, 12119004, 12119004, 12119004, 9380738, 12119004, 9380738, 9380738
MAR02098 | 17beta-estradiol-3,4-quinone + GSH <=> 4-hydroxy-17beta-estradiol-2-S-glutathione | peroxisome | 2.5.1.18 | MGST1 or GSTO2 or GSTP1 or MGST2 or GSTT2 or GSTZ1 or GSTT2B or GSTM1 or GSTM5 or GSTM3 or MGST3 or GSTO1 or HPGDS or GSTM4 or GSTA4 or GSTA3 or GSTA5 or GSTK1 or GSTM2 or GSTA1 or GSTA2 | 12119004, 9380738, 9380738, 12119004, 9380738, 12119004, 9380738, 12119004
MAR02109 | 17beta-estradiol-2,3-quinone + GSH <=> 2-hydroxy-17beta-estradiol-4-S-glutathione | peroxisome | 2.5.1.18 | MGST1 or GSTO2 or GSTP1 or MGST2 or GSTT2 or GSTZ1 or GSTT2B or GSTM1 or GSTM5 or GSTM3 or MGST3 or GSTO1 or HPGDS or GSTM4 or GSTA4 or GSTA3 or GSTA5 or GSTK1 or GSTM2 or GSTA1 or GSTA2 | 9705753
MAR02113 | 17beta-estradiol-2,3-quinone + GSH <=> 2-hydroxy-17beta-estradiol-1-S-glutathione | peroxisome | 2.5.1.18 | MGST1 or GSTO2 or GSTP1 or MGST2 or GSTT2 or GSTZ1 or GSTT2B or GSTM1 or GSTM5 or GSTM3 or MGST3 or GSTO1 or HPGDS or GSTM4 or GSTA4 or GSTA3 or GSTA5 or GSTK1 or GSTM2 or GSTA1 or GSTA2 | 9380738
MAR02089 | 17beta-estradiol-3,4-semiquinone + 2 H2O <=> 4-hydroxy-17beta-estradiol + H2O2 | lysosome | 1.11.1.7, 1.11.1.8, 1.11.2.2 | MPO or TPO or PRDX6 or EPX or LPO | -
MAR02091 | 17beta-estradiol-3,4-semiquinone + O2 => 17beta-estradiol-3,4-quinone + O2- | cytosol | - | - | 9380738, 9380738, 9380738
MAR02100 | 17beta-estradiol-2,3-semiquinone + 2 H2O <=> 2-hydroxyestradiol-17beta + H+ + H2O2 | lysosome | 1.11.1.7, 1.11.1.8, 1.11.2.2 | MPO or TPO or PRDX6 or EPX or LPO | -
MAR02102 | 17beta-estradiol-2,3-semiquinone + O2 => 17beta-estradiol-2,3-quinone + H+ + O2- | cytosol | - | - | 9380738, 9380738, 9380738

Genes: CYP3A43, CYP2D6, CYP3A5, CYP2C18, CYP2E1, CYP2J2, CYP19A1, CYP1B1, CYP2C9, CYP2C8, CYP1A1, CYP1A2, CYP4B1, CYP2U1, CYP3A4, CYP3A7, CYP2C19, CYP2S1, CYP4F11, CYP4Z1, CYP4F12, CYP4X1, CYP4F8, CYP2B6, CYP2F1, CYP2A13, CYP2A7, CYP2A6, CYP3A7-CYP3A51P, HSD17B6, HSD17B2, HSD17B1, HSD17B7, HSD17B12, HSD17B11, HSD17B8, SULT1E1, SULT1A1, SULT1A3, ARSD, STS, ARSL, COMT, LRRC51, TOMT, MPO, TPO, PRDX6, EPX, LPO, MGST1, GSTO2, GSTP1, MGST2, GSTT2, GSTZ1, GSTT2B, GSTM1, GSTM5, GSTM3, MGST3, GSTO1, HPGDS, GSTM4, GSTA4, GSTA3, GSTA5, GSTK1, GSTM2, GSTA1, GSTA2